One subsystem of AGORA2 Salmonella enterica subsp enterica serovar Hadar str 2011K 0112, a genome-scale metabolic model of Salmonella enterica subsp enterica serovar Hadar str 2011K 0112, version 2.01: 3 reactions and 2 genes.

- Glycodeoxycholic Acid + H2O => deoxycholic acid + Glycine + H+ in the periplasm. Glycodeoxycholate hydrolysis by bile salt hydrolase (EC 3.5.1.24), periplasmatic, no gene assigned.
- 3alpha,7alpha,12alpha,24-Tetrahydroxy-5beta-cholestanoyl-CoA + NAD+ <=> 3alpha,7alpha,12alpha-trihydroxy-24-oxo-5beta-cholestan-26-oyl-CoA(4-) + H+ + NADH in the cytosol. rxn03289, encoded by B388_RS0115330 or B388_RS0119490.
- H2O + Taurodeoxycholic acid => deoxycholic acid + Taurine in the periplasm. Taurodeoxycholate hydrolysis by bile salt hydrolase (EC 3.5.1.24), periplasmatic, no gene assigned.

Subsystem: Bile acid metabolism